One subsystem of Staphylococcus_aureus_subsp._aureus_USA300_TCH1516_GCF_000017085.1 (wupeng1998/PEAR), a genome-scale metabolic model of Staphylococcus aureus subsp. aureus USA300: 7 reactions and 6 genes.
The model file names no subsystems; reactions are grouped by the subsystem or pathway that their identifiers have in BiGG, VMH, KEGG or MetaCyc, so a group may be only a fragment of its pathway.

reaction | equation | compartment | EC | gene rule | PMID
ATP:[sulfur-carrier protein] adenylyltransferase | Sulfur-carrier protein, [Sulfur-carrier protein], [Sulfur-carrier protein]-Gly-Gly + ATP → Adenylyl-[sulfur-carrier protein], [Sulfur-carrier protein]-Gly-Gly-AMP + Diphosphate | cytosol | - | WP_000076929.1 | -
[enzyme]-S-sulfanyl-L-cysteine:adenylyl-[sulfur-carrier protein] sulfurtransferase | Reduced acceptor, AH2, Hydrogen-donor, Donor + [Enzyme]-S-sulfanylcysteine + Adenylyl-[sulfur-carrier protein], [Sulfur-carrier protein]-Gly-Gly-AMP → Acceptor, Hydrogen-acceptor, A, Oxidized donor + [Enzyme]-cysteine + Thiocarboxy-[sulfur-carrier protein], [Sulfur-carrier protein]-Gly-NH-CH2-C(O)SH + AMP | cytosol | - | WP_000872653.1 | -
2-methyl-4-amino-5-hydroxymethylpyrimidine-diphosphate:2-(2-carboxy-4-methylthiazol-5-yl)ethyl phosphate 2-methyl-4-aminopyrimidine-5-methenyltransferase | 2-Methyl-4-amino-5-hydroxymethylpyrimidine diphosphate + 4-Methyl-5-[2-(phosphonooxy)ethyl]-1,3-thiazole-2-carboxylate → CO2 + Diphosphate + Thiamin monophosphate | cytosol | - | WP_000483153.1 | -
Thiamin phosphatase | H2O + Thiamin monophosphate → Phosphate + Thiamin | cytosol | 3.1.3.2 | WP_000847933.1 | -
Thiamine diphosphokinase | ATP + Thiamin → AMP + H+ + Thiamine diphosphate | cytosol | 2.7.6.2 | WP_000547905.1 | -
Thiaminase | H2O + Thiamin → 4-Amino-5-hydroxymethyl-2-methylpyrimidine + 4-Methyl-5-(2-hydroxyethyl)-thiazole + H+ | cytosol | 3.5.99.2 | WP_000396077.1 | -
X | 1198 L-Cysteine + 1198 Glyceraldehyde 3-phosphate + 1198 Glycine + 1198 Pyruvate → 1198 4-Methyl-5-(2-hydroxyethyl)-thiazole + 1198 L-Alanine + 1198 CO2 + 1198 H2O + 1198 Phosphate | cytosol | - | WP_000872653.1 | -

Genes: WP_000076929.1, WP_000872653.1, WP_000483153.1, WP_000547905.1, WP_000396077.1, WP_000847933.1

Subsystem: Thiamine metabolism